Tetracycline biosynthesis in Listeria monocytogenes SLCC2372
Subsystem of Path2Models BMID000000142581, a genome-scale metabolic model of Listeria monocytogenes SLCC2372. It holds 1 reaction and 4 genes.
The model assigns no subsystems; reactions are grouped by the KEGG pathway of their KEGG reaction, so a group may be only a fragment of its pathway. Arrows are two-way because the pipeline did not curate directions.

1. Acetyl-CoA:carbon-dioxide ligase (ADP-forming) (MNXR358_i), EC 6.4.1.2
   H(+) + malonyl-CoA(5-) + ADP + phosphate <-> acetyl-CoA(4-) + ATP + bicarbonate  (intracellular)
   Genes: LMOSLCC2372_1417 or LMOSLCC2372_1418 or LMOSLCC2372_1635 or LMOSLCC2372_1636